One subsystem of Path2Models BMID000000140443, a genome-scale metabolic model of Streptococcus pneumoniae serotype 4 (strain ATCC BAA-334 / TIGR4): 15 reactions and 23 genes.
The model assigns no subsystems; reactions are grouped by the KEGG pathway of their KEGG reaction, so a group may be only a fragment of its pathway. Arrows are two-way because the pipeline did not curate directions.

- H(+) + 2 pyruvate <=> CO(2) + 2-acetyllactate in the intracellular. pyruvate:pyruvate acetaldehydetransferase (decarboxylating) (EC 2.2.1.6, 4.1.3.18), encoded by SP_0445 or SP_0446 or MetaCyc_GHGN_451_MONOMER or MetaCyc_GHGN_452_MONOMER.
- H(+) + 2-acetyllactate + NADPH <=> NADP(+) + 2,3-dihydroxy-3-methylbutanoate in the intracellular. 2,3-Dihydroxy-3-methylbutanoate:NADP+ oxidoreductase (isomerizing) (EC 1.1.1.86), encoded by SP_0447 or MetaCyc_GHGN_453_MONOMER.
- 2,3-dihydroxy-3-methylbutanoate <=> H2O + 3-methyl-2-oxobutanoate in the intracellular. 2,3-Dihydroxy-3-methylbutanoate hydro-lyase (EC 4.2.1.9), encoded by SP_2126 or MetaCyc_GHGN_2187_MONOMER.
- 3-methyl-2-oxobutanoate + L-glutamate <=> L-valine zwitterion + 2-oxoglutarate in the intracellular. L-Valine:2-oxoglutarate aminotransferase (EC 2.6.1.42, 2.6.1.6), encoded by SP_0856 or SP_1994 or MetaCyc_GHGN_858_MONOMER.
- H(+) + N-[(R)-4-phosphonatopantothenoyl]-L-cysteinate <=> CO(2) + D-pantetheine 4'-phosphate in the intracellular. N-[(R)-4'-Phosphopantothenoyl]-L-cysteine carboxy-lyase (EC 4.1.1.36), encoded by SP_1231 or MetaCyc_GHGN_1236_MONOMER.
- H(+) + D-pantetheine 4'-phosphate + ADP <=> pantetheine + ATP in the intracellular. ATP:pantothenate 4'-phosphotransferase (EC 2.7.1.33, 2.7.1.34), encoded by SP_0839.
- H(+) + ATP + D-pantetheine 4'-phosphate <=> diphosphate(3-) + 3'-dephospho-CoA(2-) in the intracellular. ATP:pantetheine-4'-phosphate adenylyltransferase (EC 2.7.7.3), encoded by SP_1968 or MetaCyc_GHGN_1999_MONOMER.
- H(+) + CoA + ADP <=> ATP + 3'-dephospho-CoA(2-) in the intracellular. ATP:dephospho-CoA 3'-phosphotransferase (EC 2.7.1.24), encoded by SP_0971 or MetaCyc_GHGN_975_MONOMER.
- H2O + 3'-dephospho-CoA(2-) <=> 2 H(+) + AMP + D-pantetheine 4'-phosphate in the intracellular. Dephospho-CoA nucleotidohydrolase (EC 3.6.1.9), encoded by SP_1968.
- H2O + holo-[acyl-carrier protein] <=> apo-[acyl-carrier protein] + D-pantetheine 4'-phosphate in the intracellular. [Acyl-carrier-protein] 4'-pantetheine-phosphohydrolase (EC 3.1.4.14), no gene assigned.
- CoA + apo-[acyl-carrier protein] <=> adenosine 3',5'-bisphosphate + holo-[acyl-carrier protein] in the intracellular. CoA:apo-[acyl-carrier-protein] pantetheinephosphotransferase (EC 2.7.8.-, 2.7.8.7), encoded by SP_1699 or MetaCyc_GHGN_1706_MONOMER.
- H(+) + diphosphate(3-) + AMP + N-[(R)-4-phosphonatopantothenoyl]-L-cysteinate <=> ATP + (R)-4'-phosphopantothenate + L-cysteine zwitterion in the intracellular. (R)-4'-Phosphopantothenate:L-cysteine ligase (EC 6.3.2.5), encoded by SP_1230.
- (R)-4'-phosphopantothenate + L-cysteine zwitterion + CTP(3-) <=> H(+) + diphosphate(3-) + CMP + N-[(R)-4-phosphonatopantothenoyl]-L-cysteinate in the intracellular. (R)-4'-Phosphopantothenate:L-cysteine ligase (EC 6.3.2.5), encoded by SP_1230 or MetaCyc_GHGN_1235_MONOMER.
- H(+) + N-[(R)-4-phosphonatopantothenoyl]-L-cysteinate + ADP <=> ATP + N-[(R)-pantothenoyl]-L-cysteinate in the intracellular. ATP:pantothenate 4'-phosphotransferase (EC 2.7.1.33), encoded by SP_0839.
- H(+) + (R)-4'-phosphopantothenate + ADP <=> ATP + (R)-pantothenate in the intracellular. ATP:pantothenate 4'-phosphotransferase (EC 2.7.1.33), encoded by SP_0839 or MetaCyc_GHGN_841_MONOMER.

Subsystem: Pantothenate and CoA biosynthesis